Imatm1 (ssbio/Alveolar-Macrophage): Pyruvate metabolism
Organism: Homo sapiens
15 reactions and 24 genes.

- H+ + methylglyoxal + NADH → lactaldehyde + NAD+ in the cytosol. Lactaldehyde:NAD+ 1-oxidoreductase (EC 1.1.1.21), encoded by AKR1B1 or AKR1B10.
- H+ + lactaldehyde + NADPH → NADP+ + propane-1,2-diol in the cytosol. Propane-1,2-diol:NADP+ 1-oxidoreductase (EC 1.1.1.21), encoded by AKR1B1 or AKR1B10.
- NAD+ + propane-1,2-diol → D-lactaldehyde + H+ + NADH in the cytosol. MAR08507, encoded by ADHFE1 or ADH6 or PTGR3 or ADH1A or ADH7 or ADH1B or ADH5 or ADH4 or ADH1C.
- D-lactaldehyde + H2O + NAD+ → D-lactate + 2 H+ + NADH in the cytosol. (R)-Lactaldehyde:NAD+ 2-oxidoreductase (EC 1.2.1.3), encoded by ALDH3A2 or ALDH2 or ALDH1B1 or ALDH9A1 or ALDH7A1.
- D-lactate [cytosol] + 2 ferricytochrome C [mitochondria] → 2 ferrocytochrome C [mitochondria] + 2 H+ [cytosol] + pyruvate [cytosol]. (R)-Lactate:ferricytochrome-c 2-oxidoreductase (EC 1.1.2.4), encoded by LDHD or CYB5D1.
- D-lactate + NAD+ ⇌ H+ + NADH + pyruvate in the cytosol. (R)-Lactate:NAD+ oxidoreductase (EC 1.1.2.4), encoded by LDHD.
- D-lactaldehyde + H+ + NADPH → NADP+ + propane-1,2-diol in the cytosol. MAR08509 (EC 1.1.1.21, 1.1.1.2), encoded by AKR7A2 or AKR1B1 or AKR1A1.
- NAD+ + propane-1,2-diol → H+ + lactaldehyde + NADH in the cytosol. MAR08508, encoded by ADHFE1 or ADH6 or PTGR3 or ADH1A or ADH7 or ADH1B or ADH5 or ADH4 or ADH1C.
- GTP + OAA → CO2 + GDP + PEP in the mitochondria. GTP:oxaloacetate carboxy-lyase (adding GTP (EC 4.1.1.32), encoded by PCK2. PMID 11851336, 14505680, 728402, 8325643, 8645161.
- H+ + methylglyoxal + NADPH → hydroxyacetone + NADP+ in the cytosol. MAR08497 (EC 1.1.1.21, 1.1.1.2), encoded by AKR7A2 or AKR1B1 or AKR1A1.
- H+ + hydroxyacetone + NADPH → NADP+ + propane-1,2-diol in the cytosol. MAR08500 (EC 1.1.1.21, 1.1.1.2), encoded by AKR7A2 or AKR1B1 or AKR1A1.
- H+ + methylglyoxal + NADPH → D-lactaldehyde + NADP+ in the cytosol. MAR08501 (EC 1.1.1.79, 1.1.1.81), encoded by GRHPR.
- H2O + lactaldehyde + NAD+ → 2 H+ + L-lactate + NADH in the mitochondria. MAR08506 (EC 1.2.1.3), encoded by ALDH3A2 or ALDH2 or ALDH1B1 or ALDH9A1 or ALDH7A1.
- H+ + NADH + pyruvate ⇌ L-lactate + NAD+ in the mitochondria. (S)-Lactate:NAD+ oxidoreductase (EC 1.1.1.27), encoded by LDHB or LDHAL6B. PMID 12042361, 17045662, 7449128, 9927705, 18253497.
- 2 ferricytochrome C [mitochondria] + L-lactate [cytosol] → 2 ferrocytochrome C [mitochondria] + 2 H+ [cytosol] + pyruvate [cytosol]. (S)-Lactate:ferricytochrome-c 2-oxidoreductase (EC 1.1.2.4), encoded by LDHD or CYB5D1.